Vibrio parahaemolyticus RIMD 2210633 SEED model (ModelSEED/ProjectNotebooks): Reactions with no subsystem (part 4 of 4)
Organism: Vibrio parahaemolyticus RIMD 2210633
672 reactions and 478 genes.

reaction | equation | compartment | EC | gene rule | PMID
rxn00371: Formate:NAD+ oxidoreductase | NAD + Formate => NADH + CO2 | cytosol | 1.2.1.2 | (peg.1506) or (peg.4039) or (peg.4042) | -
rxn00002: Urea-1-carboxylate amidohydrolase | H2O + 3 H+ + Allophanate => 2 CO2 + 2 NH3 | cytosol | 3.5.1.54 | peg.3955 and peg.3956 | -
rxn05619: molybdate transport via ABC system | H2O [cytosol] + ATP [cytosol] + Molybdate [extracellular] => ADP [cytosol] + Phosphate [cytosol] + H+ [cytosol] + Molybdate [cytosol] | several | 3.6.3.29, 3.A.1.8.- | (peg.4009 and peg.4010) or (peg.4009 and peg.4010 and peg.4011) | -
rxn00205: Glutathione:hydrogen-peroxide oxidoreductase | H2O2 + 2 GSH => 2 H2O + Oxidized glutathione | cytosol | 1.11.1.9 | peg.4331 | -
rxn00086: glutathione:NADP+ oxidoreductase | NADP + 2 GSH <=> NADPH + H+ + Oxidized glutathione | cytosol | 1.8.1.7 | peg.4919 | -
rxn03239: (S)-3-Hydroxyhexadecanoyl-CoA:NAD+ oxidoreductase | NAD + (S)-3-Hydroxyhexadecanoyl-CoA <=> NADH + H+ + 3-Oxopalmitoyl-CoA | cytosol | 1.1.1.35 | (peg.2208 and peg.3704) or (peg.2208 and peg.4199) or (peg.30 and peg.3704) or (peg.30 and peg.4199) | -
rxn05150: Zinc-ABC transport | H2O [cytosol] + ATP [cytosol] + Zn2+ [extracellular] => ADP [cytosol] + Phosphate [cytosol] + Zn2+ [cytosol] + H+ [cytosol] | several | 3.A.1.15.-, 7.2.2.s | (peg.4386 and peg.4387 and peg.851) or (peg.851 and peg.852 and peg.853) | -
rxn05199: Uridine ion-coupled transport | H+ [extracellular] + Uridine [extracellular] <=> H+ [cytosol] + Uridine [cytosol] | several | - | (peg.2437 and peg.3275) or (peg.3275 and peg.878) | -
rxn05596: potassium transport out via proton antiport | H+ [extracellular] + K+ [cytosol] <=> H+ [cytosol] + K+ [extracellular] | several | 2.A.37.-.- | (peg.3045 and peg.3046) or (peg.32) or (peg.4510) or (peg.4511) or (peg.904 and peg.905) | -
rxn01281: (R)-Glycerate:NADP+ oxidoreductase | NADP + Glycerate <=> NADPH + H+ + Tartronate semialdehyde | cytosol | 1.1.1.60 | peg.4499 | -
rxn03246: (S)-Hydroxyoctanoyl-CoA:NAD+ oxidoreductase | NAD + (S)-Hydroxyoctanoyl-CoA <=> NADH + H+ + 3-Oxooctanoyl-CoA | cytosol | 1.1.1.35 | (peg.2208 and peg.3704) or (peg.2208 and peg.4199) or (peg.30 and peg.3704) or (peg.30 and peg.4199) | -
rxn02166: 4-Nitrophenyl phosphate phosphohydrolase | H2O + 4-Nitrophenyl phosphate => Phosphate + H+ + PNP | cytosol | 3.1.3.1 | (peg.2164) or (peg.4153) | -
rxn05248: FACOAL150(anteiso) | ATP + CoA + H+ + fa4 => PPi + AMP + fa4coa | cytosol | 6.2.1.3 | (peg.1730) or (peg.1964) or (peg.351) or (peg.4232) or (peg.4994) or (peg.870) | -
rxn04750: (S)-3-hydroxyacyl-CoA:NAD+ oxidoreductase | NAD + (3S)-3-Hydroxyadipyl-CoA <=> NADH + H+ + 3-Oxoadipyl-CoA | cytosol | 1.1.1.35 | (peg.2208 and peg.3704) or (peg.2208 and peg.4199) or (peg.30 and peg.3704) or (peg.30 and peg.4199) | -
rxn03242: (S)-3-Hydroxydodecanoyl-CoA:NAD+ oxidoreductase | NAD + (S)-3-Hydroxydodecanoyl-CoA <=> NADH + H+ + 3-Oxododecanoyl-CoA | cytosol | 1.1.1.35 | (peg.2208 and peg.3704) or (peg.2208 and peg.4199) or (peg.30 and peg.3704) or (peg.30 and peg.4199) | -
rxn05539: Dipeptide transport via ABC system (cgly) | H2O [cytosol] + ATP [cytosol] + Cys-Gly [extracellular] => ADP [cytosol] + Phosphate [cytosol] + H+ [cytosol] + Cys-Gly [cytosol] | several | 3.6.3.23, 3.A.1.5.- | (peg.1343) or (peg.1345 and peg.1346 and peg.1347) or (peg.2087 and peg.2088 and peg.2089 and peg.2090 and peg.2091) or (peg.3083) or (peg.4819) | -
rxn05249: FACOAL150(ISO) | ATP + CoA + H+ + fa3 => PPi + AMP + fa3coa | cytosol | 6.2.1.3 | (peg.1730) or (peg.1964) or (peg.351) or (peg.4232) or (peg.4994) or (peg.870) | -
rxn05200: Thymidine ion-coupled transport | H+ [extracellular] + Thymidine [extracellular] <=> H+ [cytosol] + Thymidine [cytosol] | several | - | (peg.2437 and peg.3275) or (peg.3275 and peg.878) | -
rxn01486: trans,trans-Farnesyl-diphosphate:isopentenyl-diphosphate | Isopentenyldiphosphate + Farnesyldiphosphate => PPi + Geranylgeranyl diphosphate | cytosol | 2.5.1.29 | (peg.327) or (peg.687) | -
rxn05287: GGTT | Isopentenyldiphosphate + Geranylgeranyl diphosphate => PPi + pendp | cytosol | 2.5.1.81 | (peg.327) or (peg.687) | -
rxn03892: PPTT | Isopentenyldiphosphate + pendp => PPi + all-trans-Hexaprenyl diphosphate | cytosol | 2.5.1.33 | (peg.327) or (peg.687) | -
rxn03891: trans-hexaprenyltranstransferase | Isopentenyldiphosphate + all-trans-Hexaprenyl diphosphate => PPi + all-trans-Heptaprenyl diphosphate | cytosol | 2.5.1.30 | (peg.327) or (peg.687) | -
rxn12008 | Isopentenyldiphosphate + all-trans-Heptaprenyl diphosphate => PPi + Farnesylfarnesylgeraniol | cytosol | 2.5.1.- | (peg.327) or (peg.687) | -
rxn08333: 1,4-dihydroxy-2-naphthoate octaprenyltransferase | H+ + 1-4-Dihydroxy-2-naphthoate + Farnesylfarnesylgeraniol => CO2 + PPi + 2-Demethylmenaquinol 8 | cytosol | 2.5.1.74 | peg.248 | -
rxn05429: 12-methyl-tridecanoyl-ACP:malonyl-[acyl-carrier-protein] C-acyltransferase (decarboxylating) | H+ + Malonyl-acyl-carrierprotein- + 12-methyl-tridecanoyl-ACP => CO2 + ACP + 14-methyl-3-oxo-pentadecanoyl-ACP | cytosol | 2.3.1.0 | peg.2052 and peg.2056 | -
rxn05430: 14-methyl-3-oxo-pentadecanoyl-ACP:NADP+ oxidoreductase | NADPH + H+ + 14-methyl-3-oxo-pentadecanoyl-ACP <=> NADP + 14-methyl-3-hydroxy-pentadecanoyl-ACP | cytosol | 1.1.1.0 | peg.2054 | -
rxn05431: 14-methyl-3-hydroxy-pentadecanoyl-ACP hydro-lyase | 14-methyl-3-hydroxy-pentadecanoyl-ACP <=> H2O + 14-methyl-trans-pentadec-2-enoyl-ACP | cytosol | 4.2.1.0 | (peg.2307) or (peg.891) | -
rxn05206: Potassium uptake | K+ [extracellular] <=> K+ [cytosol] | several | 1.A.1.-.- | (peg.4213) or (peg.4838) | -
rxn10052: adenylate kinase (Inorganic triphosphate) | AMP + H+ + Triphosphate <=> ADP + PPi | cytosol | 2.7.4.3 | peg.822 | -
rxn00102: Carbonic acid hydro-lyase | H+ + H2CO3 <=> H2O + CO2 | cytosol | 4.2.1.1 | (peg.2514) or (peg.3301) or (peg.4582) | -
rxn01521: 5'-nucleotidase (dUMP) | H2O + dUMP => Phosphate + H+ + Deoxyuridine | cytosol | 3.1.3.5 | (peg.1207) or (peg.2556) or (peg.3297) or (peg.3375) or (peg.3935) or (peg.748) | -
rxn09685: deoxyuridine transport in via proton symport | H+ [extracellular] + Deoxyuridine [extracellular] <=> H+ [cytosol] + Deoxyuridine [cytosol] | several | - | (peg.2437 and peg.3275) or (peg.3275 and peg.878) | -
rxn05541: Dipeptide transport via ABC system (ala-glu) | H2O [cytosol] + ATP [cytosol] + ala-L-glu-L [extracellular] => ADP [cytosol] + Phosphate [cytosol] + H+ [cytosol] + ala-L-glu-L [cytosol] | several | 3.A.1.5.- | (peg.1343) or (peg.1345 and peg.1346 and peg.1347) or (peg.2087 and peg.2088 and peg.2089 and peg.2090 and peg.2091) or (peg.3083) or (peg.4819) | -
rxn05547: Dipeptide transport via ABC system (gly-gln) | H2O [cytosol] + ATP [cytosol] + Gly-Gln [extracellular] => ADP [cytosol] + Phosphate [cytosol] + H+ [cytosol] + Gly-Gln [cytosol] | several | 3.6.3.23, 3.A.1.5.- | (peg.1343) or (peg.1345 and peg.1346 and peg.1347) or (peg.2087 and peg.2088 and peg.2089 and peg.2090 and peg.2091) or (peg.3083) or (peg.4819) | -
rxn05219: L-Methionine ABC transport | H2O [cytosol] + ATP [cytosol] + L-Methionine [extracellular] => ADP [cytosol] + Phosphate [cytosol] + L-Methionine [cytosol] + H+ [cytosol] | several | 3.6.3.22 | (peg.379) or (peg.704 and peg.705 and peg.706) | -
rxn05244: Branched chain amino acid:H+ symporter (Isoleucine) | H+ [extracellular] + L-Isoleucine [extracellular] <=> H+ [cytosol] + L-Isoleucine [cytosol] | several | - | (peg.3265) or (peg.507) | -
rxn01114: ATP:D-ribulose 5-phosphotransferase | ATP + D-Ribulose <=> ADP + D-Ribulose5-phosphate | cytosol | 2.7.1.16 | peg.4754 | -
rxn05546: Dipeptide transport via ABC system (gly-asn) | H2O [cytosol] + ATP [cytosol] + gly-asn-L [extracellular] => ADP [cytosol] + Phosphate [cytosol] + H+ [cytosol] + gly-asn-L [cytosol] | several | 3.A.1.5.- | (peg.1343) or (peg.1345 and peg.1346 and peg.1347) or (peg.2087 and peg.2088 and peg.2089 and peg.2090 and peg.2091) or (peg.3083) or (peg.4819) | -
rxn03244: (S)-Hydroxydecanoyl-CoA:NAD+ oxidoreductase | NAD + (S)-Hydroxydecanoyl-CoA <=> NADH + H+ + 3-Oxodecanoyl-CoA | cytosol | 1.1.1.35 | (peg.2208 and peg.3704) or (peg.2208 and peg.4199) or (peg.30 and peg.3704) or (peg.30 and peg.4199) | -
rxn05251: FACOAL170(anteiso) | ATP + CoA + H+ + fa12 => PPi + AMP + fa12coa | cytosol | 6.2.1.3 | (peg.1730) or (peg.1964) or (peg.351) or (peg.4232) or (peg.4994) or (peg.870) | -
rxn05516: cadmium transport out via ABC system | H2O [cytosol] + ATP [cytosol] + Cd2+ [cytosol] => ADP [cytosol] + Phosphate [cytosol] + H+ [cytosol] + Cd2+ [extracellular] | several | 3.6.3.3, 3.6.3.46, 3.A.3.-.- | (peg.758) or (peg.959) | -
rxn05608: Maltotriose transport via ABC system | H2O [cytosol] + ATP [cytosol] + Amylotriose [extracellular] => ADP [cytosol] + Phosphate [cytosol] + H+ [cytosol] + Amylotriose [cytosol] | several | 3.6.3.18 | (peg.4479 and peg.4480 and peg.4481 and peg.4482) or (peg.4724) | -
rxn00461: Phosphoenolpyruvate:UDP-N-acetyl-D-glucosamine | UDP-N-acetylglucosamine + Phosphoenolpyruvate <=> Phosphate + H+ + UDP-N-acetylglucosamine enolpyruvate | cytosol | 2.5.1.7 | peg.2658 | -
rxn02285: UDP-N-acetylmuramate:NADP+ oxidoreductase | NADPH + H+ + UDP-N-acetylglucosamine enolpyruvate => NADP + UDP-MurNAc | cytosol | 1.1.1.158 | peg.2932 | -
rxn05527: cytosine transport in via proton symport | H+ [extracellular] + Cytosine [extracellular] <=> H+ [cytosol] + Cytosine [cytosol] | several | - | peg.4322 | -
rxn08335: dihydoorotic acid dehydrogenase (quinone8) | S-Dihydroorotate + Ubiquinone-8 => Orotate + Ubiquinol-8 | cytosol | 1.3.3.1 | peg.1600 | -
rxn05417: 6-methyl-heptanoyl-ACP:malonyl-[acyl-carrier-protein] C-acyltransferase (decarboxylating) | H+ + Malonyl-acyl-carrierprotein- + 6-methyl-heptanoyl-ACP => CO2 + ACP + 8-methyl-3-oxo-nonanoyl-ACP | cytosol | 2.3.1.0 | peg.2052 and peg.2056 | -
rxn05418: 8-methyl-3-oxo-nonanoyl-ACP:NADP+ oxidoreductase | NADPH + H+ + 8-methyl-3-oxo-nonanoyl-ACP <=> NADP + 8-methyl-3-hydroxy-nonanoyl-ACP | cytosol | 1.1.1.0 | peg.2054 | -
rxn05419: 8-methyl-3-hydroxy-nonanoyl-ACP hydro-lyase | 8-methyl-3-hydroxy-nonanoyl-ACP <=> H2O + 8-methyl-trans-non-2-enoyl-ACP | cytosol | 4.2.1.0 | (peg.2307) or (peg.891) | -
rxn10187: Mannose-6-phosphate transport via phosphate antiport | 2 Phosphate [cytosol] + D-mannose-6-phosphate [extracellular] <=> 2 Phosphate [extracellular] + D-mannose-6-phosphate [cytosol] | several | - | peg.4993 | -
rxn05613: L-methionine S-oxide transport via ABC system | H2O [cytosol] + ATP [cytosol] + L-Methionine S-oxide [extracellular] => ADP [cytosol] + Phosphate [cytosol] + H+ [cytosol] + L-Methionine S-oxide [cytosol] | several | - | (peg.379) or (peg.704 and peg.705 and peg.706) | -
rxn10126: succinate dehyrdogenase | FADH2 + Ubiquinone-8 => FAD + Ubiquinol-8 | cytosol | - | (peg.2840 and peg.2841) or (peg.843 and peg.844 and peg.845 and peg.846) | -
rxn03250: (S)-Hydroxyhexanoyl-CoA hydro-lyase | (S)-Hydroxyhexanoyl-CoA <=> H2O + (2E)-Hexenoyl-CoA | cytosol | 4.2.1.17 | (peg.2208) or (peg.30) | -
rxn10010: acyl-CoA dehydrogenase (hexanoyl-CoA) | NADH + H+ + (2E)-Hexenoyl-CoA => NAD + Hexanoyl-CoA | cytosol | 1.3.99.3 | (peg.1230) or (peg.2289) | -
rxn00083: NADPH:NAD+ oxidoreductase (B-specific) | NAD + NADPH <=> NADH + NADP | cytosol | 1.6.1.1 | (peg.2942) or (peg.4001 and peg.4002) | -
rxn00669: Propanoate:CoA ligase (ADP-forming) | ATP + CoA + Propionate <=> ADP + Phosphate + Propionyl-CoA | cytosol | 6.2.1.13 | peg.2878 and peg.4975 | -
rxn05537: Dipeptide transport via ABC system (gly-asp) | H2O [cytosol] + ATP [cytosol] + gly-asp-L [extracellular] => ADP [cytosol] + Phosphate [cytosol] + H+ [cytosol] + gly-asp-L [cytosol] | several | 3.6.3.23 | (peg.1343) or (peg.1345 and peg.1346 and peg.1347) or (peg.2087 and peg.2088 and peg.2089 and peg.2090 and peg.2091) or (peg.3083) or (peg.4819) | -
rxn10343: Mercury (Hg+2) ABC transporter | H2O [cytosol] + ATP [cytosol] + Hg2+ [cytosol] => ADP [cytosol] + Phosphate [cytosol] + H+ [cytosol] + Hg2+ [extracellular] | several | - | (peg.758) or (peg.959) | -
rxn05154: L-Arginine-ABC transport | H2O [cytosol] + ATP [cytosol] + L-Arginine [extracellular] => ADP [cytosol] + Phosphate [cytosol] + L-Arginine [cytosol] + H+ [cytosol] | several | 3.6.3.21, 3.A.1.3.- | (peg.3716) or (peg.3718 and peg.3719) | -
rxn05188: Ferrichrome ABC transport | H2O [cytosol] + ATP [cytosol] + Ferrichrome [extracellular] => ADP [cytosol] + Phosphate [cytosol] + H+ [cytosol] + Ferrichrome [cytosol] | several | - | peg.4516 and peg.4517 and peg.4518 | -
rxn10188: Fucose 1-phosphate transport via phosphate antiport | 2 Phosphate [cytosol] + L-Fucose 1-phosphate [extracellular] <=> 2 Phosphate [extracellular] + L-Fucose 1-phosphate [cytosol] | several | - | peg.4993 | -
rxn00303: ATP:GTP 3'-pyrophosphotransferase | ATP + GTP <=> AMP + Guanosine 5'-triphosphate,3'-diphosphate | cytosol | 2.7.6.5 | (peg.159) or (peg.2564) | -
rxn02449: Guanosine 3'-diphosphate 5'-triphosphate 5'-phosphohydrolase | H2O + Guanosine 5'-triphosphate,3'-diphosphate => Phosphate + H+ + Guanosine 3',5'-bis(diphosphate) | cytosol | 3.6.1.11 | peg.3003 | -
rxn00242: Guanosine-3',5'-bis(diphosphate) 3'-pyrophosphohydrolase | H2O + Guanosine 3',5'-bis(diphosphate) => PPi + GDP | cytosol | 3.1.7.2 | peg.159 | -
rxn05425: 10-methyl-undecanoyl-ACP:malonyl-[acyl-carrier-protein] C-acyltransferase (decarboxylating) | H+ + Malonyl-acyl-carrierprotein- + 10-methyl-undecanoyl-ACP => CO2 + ACP + 12-methyl-3-oxo-tridecanoyl-ACP | cytosol | 2.3.1.0 | peg.2052 and peg.2056 | -
rxn05426: 12-methyl-3-oxo-tridecanoyl-ACP:NADP+ oxidoreductase | NADPH + H+ + 12-methyl-3-oxo-tridecanoyl-ACP <=> NADP + 12-methyl-3-hydroxy-tridecanoyl-ACP | cytosol | 1.1.1.0 | peg.2054 | -
rxn05427: 12-methyl-3-hydroxy-tridecanoyl-ACP hydro-lyase | 12-methyl-3-hydroxy-tridecanoyl-ACP <=> H2O + 12-methyl-trans-tridec-2-enoyl-ACP | cytosol | 4.2.1.0 | (peg.2307) or (peg.891) | -
rxn05602: L-lactate reversible transport via proton symport | H+ [extracellular] + L-Lactate [extracellular] <=> H+ [cytosol] + L-Lactate [cytosol] | several | - | peg.4578 | -
rxn06526: NADPH:protein-disulfide oxidoreductase | NADP + Protein dithiol <=> NADPH + H+ + Protein disulfide | cytosol | 1.8.1.8 | peg.2865 | -
rxn03406: Undecaprenyl-diphospho-N-acetylmuramoyl-(N-acetylglucosamine)- | ATP + NH3 + Undecaprenyl-diphospho-N-acetylmuramoyl-(N-acetylglucosamine)-L-alanyl-D-glutamyl-L-lysyl-D-alanyl-D-alanine => ADP + Phosphate + H+ + Undecaprenyl-diphospho-N-acetylmuramoyl-(N-acetylglucosamine)-L-alanyl-D-glutaminyl-L-lysyl-D-alanyl-D-alanine | cytosol | 6.3.1.2 | peg.121 | -
rxn05542: Dipeptide transport via ABC system (ala-gly) | H2O [cytosol] + ATP [cytosol] + L-alanylglycine [extracellular] => ADP [cytosol] + Phosphate [cytosol] + H+ [cytosol] + L-alanylglycine [cytosol] | several | 3.6.3.23, 3.A.1.5.- | (peg.1343) or (peg.1345 and peg.1346 and peg.1347) or (peg.2087 and peg.2088 and peg.2089 and peg.2090 and peg.2091) or (peg.3083) or (peg.4819) | -
rxn05421: 8-methyl-nonanoyl-ACP:malonyl-[acyl-carrier-protein] C-acyltransferase (decarboxylating) | H+ + Malonyl-acyl-carrierprotein- + 8-methyl-nonanoyl-ACP => CO2 + ACP + 10-methyl-3-oxo-undecanoyl-ACP | cytosol | 2.3.1.0 | peg.2052 and peg.2056 | -
rxn05422: 10-methyl-3-oxo-undecanoyl-ACP:NADP+ oxidoreductase | NADPH + H+ + 10-methyl-3-oxo-undecanoyl-ACP <=> NADP + 10-methyl-3-hydroxy-undecanoyl-ACP | cytosol | 1.1.1.0 | peg.2054 | -
rxn05423: 10-methyl-3-hydroxy-undecanoyl-ACP hydro-lyase | 10-methyl-3-hydroxy-undecanoyl-ACP <=> H2O + 10-methyl-trans-undec-2-enoyl-ACP | cytosol | 4.2.1.0 | (peg.2307) or (peg.891) | -
rxn03245: (S)-Hydroxydecanoyl-CoA hydro-lyase | (S)-Hydroxydecanoyl-CoA <=> H2O + (2E)-Decenoyl-CoA | cytosol | 4.2.1.17 | (peg.2208) or (peg.30) | -
rxn10012: acyl-CoA dehydrogenase (decanoyl-CoA) | NADH + H+ + (2E)-Decenoyl-CoA => NAD + Decanoyl-CoA | cytosol | 1.3.99.3 | (peg.1230) or (peg.2289) | -
rxn03446: O-Phospho-4-hydroxy-L-threonine phospho-lyase (adding water) | H2O + 4-(Phosphonooxy)-threonine => Phosphate + H+ + 4-Hydroxy-L-threonine | cytosol | 4.2.3.1 | peg.496 | -
rxn09687: deoxyinosine transport in via proton symport | H+ [extracellular] + Deoxyinosine [extracellular] <=> H+ [cytosol] + Deoxyinosine [cytosol] | several | - | (peg.2437 and peg.3275) or (peg.3275 and peg.878) | -
rxn10147: Cob(1)alamin transport via ABC system | H2O [cytosol] + ATP [cytosol] + Cbl [extracellular] => ADP [cytosol] + Phosphate [cytosol] + H+ [cytosol] + Cbl [cytosol] | several | 3.6.3.33 | peg.1311 and peg.1312 and peg.2938 and peg.477 | -
rxn10113: cytochrome oxidase bo3 (ubiquinol-8: 2.5 protons) | 0.5 O2 [cytosol] + 2.5 H+ [cytosol] + Ubiquinol-8 [cytosol] => H2O [cytosol] + 2.5 H+ [extracellular] + Ubiquinone-8 [cytosol] | several | - | (peg.1053 and peg.1054) or (peg.1249 and peg.1250) or (peg.3707 and peg.3708) or (peg.3709 and peg.3710) or (peg.441 and peg.442) or (peg.843) | -
rxn05209: Proton sodium antiport | H+ [cytosol] + Na+ [extracellular] <=> H+ [extracellular] + Na+ [cytosol] | several | - | (peg.1134 and peg.2125) or (peg.1134 and peg.618) | -
rxn05535: Dipeptide transport via ABC system (gly-met) | H2O [cytosol] + ATP [cytosol] + Gly-Met [extracellular] => ADP [cytosol] + Phosphate [cytosol] + H+ [cytosol] + Gly-Met [cytosol] | several | 3.6.3.23, 3.A.1.5.- | (peg.1343) or (peg.1345 and peg.1346 and peg.1347) or (peg.2087 and peg.2088 and peg.2089 and peg.2090 and peg.2091) or (peg.3083) or (peg.4819) | -
rxn05197: Uracil ion-coupled transport | H+ [extracellular] + Uracil [extracellular] <=> H+ [cytosol] + Uracil [cytosol] | several | 2.A.40.-.- | peg.2283 | -
rxn05295: mRNA synthesis | 0.7706 ATP + 0.9496 GTP + 0.5853 CTP + 0.6331 UTP <=> 2.9386 PPi + mRNA | cytosol | - | peg.2457 and peg.2531 and peg.2572 and peg.282 and peg.2861 and peg.2921 and peg.2922 and peg.4 and peg.404 and peg.414 and peg.4892 | -
rxn00295: UDP-N-acetyl-D-glucosamine 4-epimerase | UDP-N-acetylglucosamine <=> UDP-N-acetyl-D-galactosamine | cytosol | 5.1.3.7 | (peg.2400) or (peg.3959) | -
rxn03249: (S)-Hydroxyhexanoyl-CoA:NAD+ oxidoreductase | NAD + (S)-Hydroxyhexanoyl-CoA <=> NADH + H+ + 3-Oxohexanoyl-CoA | cytosol | 1.1.1.35 | (peg.2208 and peg.3704) or (peg.2208 and peg.4199) or (peg.30 and peg.3704) or (peg.30 and peg.4199) | -
rxn05317: DADNt2 | H+ [extracellular] + Deoxyadenosine [extracellular] <=> H+ [cytosol] + Deoxyadenosine [cytosol] | several | - | (peg.2437 and peg.3275) or (peg.3275 and peg.878) | -
rxn05543: Dipeptide transport via ABC system (ala-his) | H2O [cytosol] + ATP [cytosol] + Ala-His [extracellular] => ADP [cytosol] + Phosphate [cytosol] + H+ [cytosol] + Ala-His [cytosol] | several | 3.6.3.23, 3.A.1.5.- | (peg.1343) or (peg.1345 and peg.1346 and peg.1347) or (peg.2087 and peg.2088 and peg.2089 and peg.2090 and peg.2091) or (peg.3083) or (peg.4819) | -
rxn05237: Cysteine uptake | H2O [cytosol] + ATP [cytosol] + L-Cysteine [extracellular] => ADP [cytosol] + Phosphate [cytosol] + H+ [cytosol] + L-Cysteine [cytosol] | several | 3.6.3.21 | peg.8 | -
rxn03240: (S)-3-Hydroxyhexadecanoyl-CoA hydro-lyase | (S)-3-Hydroxyhexadecanoyl-CoA <=> H2O + (2E)-Hexadecenoyl-CoA | cytosol | 4.2.1.17 | (peg.2208) or (peg.30) | -
rxn05732: acyl-CoA dehydrogenase (hexadecanoyl-CoA) | NADH + H+ + (2E)-Hexadecenoyl-CoA => NAD + Palmitoyl-CoA | cytosol | 1.3.99.3 | (peg.1230) or (peg.2289) | -
rxn10181: NMN permease | Nicotinamide ribonucleotide [extracellular] <=> Nicotinamide ribonucleotide [cytosol] | several | - | peg.4160 | -
rxn00105: ATP:nicotinamide-nucleotide adenylyltransferase | ATP + Nicotinamide ribonucleotide <=> NAD + PPi | cytosol | 2.7.7.1 | peg.3493 | -
rxn01670: Nicotinamide ribonucleotide phosphohydrolase | H2O + Nicotinamide ribonucleotide => Phosphate + H+ + N-Ribosylnicotinamide | cytosol | 3.1.3.5 | (peg.1207) or (peg.3375) or (peg.3935) or (peg.748) | -
rxn12849: Gly-Leu ABC transporters | H2O [cytosol] + ATP [cytosol] + Gly-Leu [extracellular] => ADP [cytosol] + Phosphate [cytosol] + Gly-Leu [cytosol] | several | 3.A.1.5.- | (peg.1343) or (peg.1345 and peg.1346 and peg.1347) or (peg.2087 and peg.2088 and peg.2089 and peg.2090 and peg.2091) or (peg.3083) or (peg.4819) | -
rxn05221: Na+:proline symport | L-Proline [extracellular] + Na+ [extracellular] <=> L-Proline [cytosol] + Na+ [cytosol] | several | - | peg.4804 | -
rxn00872: Butanoyl-CoA:oxygen 2-oxidoreductase | FAD + Butyryl-CoA <=> Crotonyl-CoA + FADH2 | cytosol | 1.3.3.6 | (peg.3698) or (peg.4205) | -
rxn10344: Lead (Pb+2) ABC transporter | H2O [cytosol] + ATP [cytosol] + Pb [cytosol] => ADP [cytosol] + Phosphate [cytosol] + H+ [cytosol] + Pb [extracellular] | several | - | (peg.758) or (peg.959) | -
rxn10182: putrescine/ornithine antiporter | Ornithine [cytosol] + Putrescine [extracellular] <=> Ornithine [extracellular] + Putrescine [cytosol] | several | - | peg.4714 | -
rxn05318: ADNt2r | H+ [extracellular] + Adenosine [extracellular] <=> H+ [cytosol] + Adenosine [cytosol] | several | - | (peg.2437 and peg.3275) or (peg.3275 and peg.878) | -
rxn05533: Dipeptide transport via ABC system (ala-asp) | H2O [cytosol] + ATP [cytosol] + ala-L-asp-L [extracellular] => ADP [cytosol] + Phosphate [cytosol] + H+ [cytosol] + ala-L-asp-L [cytosol] | several | 3.6.3.23, 3.A.1.5.- | (peg.1343) or (peg.1345 and peg.1346 and peg.1347) or (peg.2087 and peg.2088 and peg.2089 and peg.2090 and peg.2091) or (peg.3083) or (peg.4819) | -
rxn05250: FACOAL160(ISO) | ATP + CoA + H+ + fa6 => PPi + AMP + fa6coa | cytosol | 6.2.1.3 | (peg.1730) or (peg.1964) or (peg.351) or (peg.4232) or (peg.4994) or (peg.870) | -
rxn03167: 2-Amino-4-hydroxy-6-(erythro-1,2,3-trihydroxypropyl) | 3 H2O + 7,8-Dihydroneopterin 3'-triphosphate => 3 Phosphate + 3 H+ + Dihydroneopterin | cytosol | 3.1.3.1 | (peg.2164) or (peg.4153) | -
rxn10174: maltohexaose transport via ABC system | H2O [cytosol] + ATP [cytosol] + Maltohexaose [extracellular] => ADP [cytosol] + Phosphate [cytosol] + H+ [cytosol] + Maltohexaose [cytosol] | several | - | (peg.4479) or (peg.4480 and peg.4481 and peg.4482) or (peg.4724) | -
rxn05165: L-Proline-ABC transport | H2O [cytosol] + ATP [cytosol] + L-Proline [extracellular] => ADP [cytosol] + Phosphate [cytosol] + H+ [cytosol] + L-Proline [cytosol] | several | 3.6.3.22 | (peg.1726 and peg.1727 and peg.1728) or (peg.4189 and peg.4190) or (peg.4191) | -
rxn05170: Maltose-ABC transport | H2O [cytosol] + ATP [cytosol] + Maltose [extracellular] => ADP [cytosol] + Phosphate [cytosol] + H+ [cytosol] + Maltose [cytosol] | several | 3.6.3.18, 3.6.3.19, 3.A.1.1.- | (peg.4479 and peg.4480 and peg.4481 and peg.4482) or (peg.4480 and peg.4481 and peg.4482) or (peg.4724) | -
rxn12850: Gly-Phe ABC transporters | H2O [cytosol] + ATP [cytosol] + Gly-Phe [extracellular] => ADP [cytosol] + Phosphate [cytosol] + Gly-Phe [cytosol] | several | 3.A.1.5.- | (peg.1343) or (peg.1345 and peg.1346 and peg.1347) or (peg.2087 and peg.2088 and peg.2089 and peg.2090 and peg.2091) or (peg.3083) or (peg.4819) | -
rxn05177: Thiamin-ABC transport | H2O [cytosol] + ATP [cytosol] + Thiamin [extracellular] => ADP [cytosol] + Phosphate [cytosol] + H+ [cytosol] + Thiamin [cytosol] | several | 7.6.2.p | peg.316 and peg.318 and peg.4953 | -
rxn02521: 2',3'-Cyclic AMP 3'-nucleotidohydrolase | H2O + 2',3'-Cyclic AMP => 3'-AMP | cytosol | 3.1.4.16 | peg.290 | -
rxn00095: P1,P4-Bis(5'-nucleosyl)-tetraphosphate nucleotidebisphosphohydrolase | H2O + AppppA => 2 ADP | cytosol | 3.6.1.41 | peg.334 | -
rxn02911: (S)-3-Hydroxydodecanoyl-CoA hydro-lyase | (S)-3-Hydroxydodecanoyl-CoA <=> H2O + (2E)-Dodecenoyl-CoA | cytosol | 4.2.1.17 | (peg.2208) or (peg.30) | -
rxn10013: acyl-CoA dehydrogenase (dodecanoyl-CoA) | NADH + H+ + (2E)-Dodecenoyl-CoA => NAD + Lauroyl-CoA | cytosol | 1.3.99.3 | (peg.1230) or (peg.2289) | -
rxn05163: Putrescine-ABC transport | H2O [cytosol] + ATP [cytosol] + Putrescine [extracellular] => ADP [cytosol] + Phosphate [cytosol] + H+ [cytosol] + Putrescine [cytosol] | several | 3.6.3.31 | (peg.1525 and peg.1527 and peg.1528 and peg.1529 and peg.4978) or (peg.1528 and peg.1529 and peg.3447) | -
rxn05515: Cobalamin uptake in via ABC transport | H2O [cytosol] + ATP [cytosol] + Vitamin B12r [extracellular] => ADP [cytosol] + Phosphate [cytosol] + H+ [cytosol] + Vitamin B12r [cytosol] | several | 3.6.3.33 | peg.1311 and peg.1312 and peg.477 | -
rxn03247: (S)-Hydroxyoctanoyl-CoA hydro-lyase | (S)-Hydroxyoctanoyl-CoA <=> H2O + (2E)-Octenoyl-CoA | cytosol | 4.2.1.17 | (peg.2208) or (peg.30) | -
rxn10011: acyl-CoA dehydrogenase (octanoyl-CoA) | NADH + H+ + (2E)-Octenoyl-CoA => NAD + Octanoyl-CoA | cytosol | 1.3.99.3 | (peg.1230) or (peg.2289) | -
rxn01360: (S)-Dihydroorotate:oxygen oxidoreductase | O2 + S-Dihydroorotate => H2O2 + Orotate | cytosol | 1.3.3.1 | peg.1600 | -
rxn06777: (S)-3-Hydroxytetradecanoyl-CoA:NAD+ oxidoreductase | NAD + (S)-3-Hydroxytetradecanoyl-CoA <=> NADH + H+ + 3-Oxotetradecanoyl-CoA | cytosol | 1.1.1.35 | (peg.2208 and peg.3704) or (peg.2208 and peg.4199) or (peg.30 and peg.3704) or (peg.30 and peg.4199) | -
rxn05545: Dipeptide transport via ABC system (ala-thr) | H2O [cytosol] + ATP [cytosol] + ala-L-Thr-L [extracellular] => ADP [cytosol] + Phosphate [cytosol] + H+ [cytosol] + ala-L-Thr-L [cytosol] | several | 3.A.1.5.- | (peg.1343) or (peg.1345 and peg.1346 and peg.1347) or (peg.2087 and peg.2088 and peg.2089 and peg.2090 and peg.2091) or (peg.3083) or (peg.4819) | -
rxn05183: D-Methionine-ABC transport | H2O [cytosol] + ATP [cytosol] + D-Methionine [extracellular] => ADP [cytosol] + Phosphate [cytosol] + H+ [cytosol] + D-Methionine [cytosol] | several | 7.4.2.j | (peg.379) or (peg.704 and peg.705 and peg.706) | -
rxn05538: Dipeptide transport via ABC system (gly-pro-L) | H2O [cytosol] + ATP [cytosol] + gly-pro-L [extracellular] => ADP [cytosol] + Phosphate [cytosol] + H+ [cytosol] + gly-pro-L [cytosol] | several | 3.A.1.5.- | (peg.1343) or (peg.1345 and peg.1346 and peg.1347) or (peg.2087 and peg.2088 and peg.2089 and peg.2090 and peg.2091) or (peg.3083) or (peg.4819) | -
rxn12638: aminopeptidase | H2O + gly-pro-L => Glycine + H+ + L-Proline | cytosol | 3.4.11.2 | (peg.1604) or (peg.2319) or (peg.2644) or (peg.2781) or (peg.603) or (peg.671) | -
rxn02400: Nicotinate D-ribonucleotide phosphohydrolase | H2O + Nicotinate ribonucleotide => Phosphate + H+ + Nicotinate D-ribonucleoside | cytosol | 3.1.3.5 | (peg.1207) or (peg.3375) or (peg.3935) or (peg.748) | -
rxn01647: Nicotinate D-ribonucleoside:orthophosphate ribosyltransferase | Phosphate + Nicotinate D-ribonucleoside <=> Niacin + Ribose 1-phosphate | cytosol | 2.4.2.1 | (peg.2433) or (peg.4555) | -
rxn08710: heptosyltransferase I (LPS core synthesis) | kdo2-lipid a + ADP-L-glycero-D-manno-heptose <=> ADP + heptosyl-kdo2-lipidA | cytosol | 2.4.1.- | peg.194 | -
rxn08711: heptosyltransferase II (LPS core synthesis) | ADP-L-glycero-D-manno-heptose + heptosyl-kdo2-lipidA <=> ADP + heptosyl-heptosyl-kdo2-lipidA | cytosol | 2.4.1.- | INITIAL GAP FILLING | -
rxn08708: LPS heptose kinase I (LPS core synthesis) | ATP + heptosyl-heptosyl-kdo2-lipidA <=> ADP + phospho-heptosyl-heptosyl-kdo2-lipidA | cytosol | 2.7.-.- | INITIAL GAP FILLING | -
rxn08712: heptosyltransferase III (LPS core synthesis) | ADP-L-glycero-D-manno-heptose + phospho-heptosyl-heptosyl-kdo2-lipidA <=> ADP + heptosyl-phospho-heptosyl-heptosyl-kdo2-lipidA | cytosol | 2.4.1.- | INITIAL GAP FILLING | -
rxn08709: LPS heptose kinase II (LPS core synthesis) | ATP + heptosyl-phospho-heptosyl-heptosyl-kdo2-lipidA <=> ADP + phospho-heptosyl-phospho-heptosyl-heptosyl-kdo2-lipidA | cytosol | - | INITIAL GAP FILLING | -
rxn08954: 3-deoxy-D-manno-octulosonic acid transferase III (LPS core biosynthesis) | CMP-KDO + phospho-heptosyl-phospho-heptosyl-heptosyl-kdo2-lipidA <=> CMP + kdo-phospho-heptosyl-phospho-heptosyl-heptosyl-kdo2-lipidA | cytosol | - | INITIAL GAP FILLING | -
rxn10118: hydrogenase (ubiquinone-8: 2 protons) | 2 H+ [cytosol] + H2 [cytosol] + Ubiquinone-8 [cytosol] => 2 H+ [extracellular] + Ubiquinol-8 [cytosol] | several | 1.18.99.1 | peg.1053 | -
rxn00001: Pyrophosphate phosphohydrolase | H2O + PPi => 2 Phosphate + 2 H+ | cytosol | 3.6.1.1 | (peg.1165) or (peg.1770) or (peg.311) | -
rxn05312: PIt6 | Phosphate [cytosol] + H+ [cytosol] => Phosphate [extracellular] + H+ [extracellular] | several | 2.A.20.-.- | peg.418 | -
rxn05687: Putrescine transport in via proton symport | H+ [extracellular] + Putrescine [extracellular] => H+ [cytosol] + Putrescine [cytosol] | several | - | peg.4714 | -
rxn02898: O-Succinylbenzoyl-CoA 1,4-dihydroxy-2-naphthoate-lyase | Succinylbenzoyl-CoA => CoA + 1-4-Dihydroxy-2-naphthoate | cytosol | 4.1.3.36 | peg.931 | -
rxn05540: Dipeptide transport via ABC system (ala-gln) | H2O [cytosol] + ATP [cytosol] + Ala-Gln [extracellular] => ADP [cytosol] + Phosphate [cytosol] + H+ [cytosol] + Ala-Gln [cytosol] | several | 3.6.3.23, 3.A.1.5.- | (peg.1343) or (peg.1345 and peg.1346 and peg.1347) or (peg.2087 and peg.2088 and peg.2089 and peg.2090 and peg.2091) or (peg.3083) or (peg.4819) | -
rxn00851: D-AlanineD-Alanine ligase (ADP-forming) | ATP + 2 D-Alanine => ADP + Phosphate + H+ + Ala-Ala | cytosol | 6.3.2.4 | peg.3966 | -
rxn03164: UDP-N-acetylmuramoyl-L-alanyl-D-glutamyl-meso-2,6- | ATP + Ala-Ala + UDP-N-acetylmuramoyl-L-alanyl-D-gamma-glutamyl-meso-2-6-diaminopimelate => ADP + Phosphate + H+ + UDP-N-acetylmuramoyl-L-alanyl-D-glutamyl-6-carboxy-L-lysyl-D-alanyl- D-alanine | cytosol | 6.3.2.10 | peg.456 | -
rxn05179: L-Isoleucine-ABC transport | H2O [cytosol] + ATP [cytosol] + L-Isoleucine [extracellular] => ADP [cytosol] + Phosphate [cytosol] + H+ [cytosol] + L-Isoleucine [cytosol] | several | 3.6.3.22 | (peg.4230) or (peg.4231) | -
rxn05205: Deoxycytidine ion-coupled transport | H+ [extracellular] + Deoxycytidine [extracellular] <=> H+ [cytosol] + Deoxycytidine [cytosol] | several | - | (peg.2437 and peg.3275) or (peg.3275 and peg.878) | -
rxn00062: ATP phosphohydrolase (protein-secreting) | H2O + ATP => ADP + Phosphate + H+ | cytosol | 3.6.1.3 | none (spontaneous) | -
rxn01208: 2-Oxo-4-methyl-3-carboxypentanoate decarboxylation | H+ + 2-isopropyl-3-oxosuccinate => CO2 + 4MOP | cytosol | - | none (spontaneous) | -
rxn04132 | H2O + 5-Hydroxyisourate => CO2 + (R)-Allantoin | cytosol | - | none (spontaneous) | -
rxn04133 | H2O + 5-Hydroxyisourate => CO2 + (S)(+)-Allantoin_C4H6N4O3 | cytosol | - | none (spontaneous) | -
rxn05319: H2Ot5 | H2O [cytosol] => H2O [extracellular] | several | - | none (spontaneous) | -
rxn05467: CO2 transport via diffusion | CO2 [extracellular] <=> CO2 [cytosol] | several | - | none (spontaneous) | -
rxn05468: O2 transport via diffusion | O2 [extracellular] <=> O2 [cytosol] | several | - | none (spontaneous) | -
rxn02374: L-glutamate 5-semialdehyde dehydratase (spontaneous) | L-Glutamate5-semialdehyde => H2O + H+ + 1-Pyrroline-5-carboxylate | cytosol | - | none (spontaneous) | -
rxn05116 | H+ + 2-Amino-3-oxo-4-phosphonooxybutyrate => CO2 + 3-Amino-2-oxopropyl phosphate | cytosol | - | none (spontaneous) | -
rxn03012 | L-2-Amino-6-oxopimelate => H2O + H+ + tetrahydrodipicolinate | cytosol | 3.5.99.- | none (spontaneous) | -
rxn05064: carbamate hydro-lyase | 2 H+ + Carbamate <=> CO2 + NH3 | cytosol | 4.2.1.104 | none (spontaneous) | -
rxn02666: L-2-amino-3-oxobutanoate decarboxylation (spontaneous) | H+ + L-2-Amino-acetoacetate => CO2 + Aminoacetone | cytosol | - | none (spontaneous) | -
rxn04457 | H+ + 5-Hydroxy-2-oxo-4-ureido-2,5-dihydro-1H-imidazole-5-carboxylate => CO2 + (R)-Allantoin | cytosol | - | none (spontaneous) | -
rxn04456 | H+ + 5-Hydroxy-2-oxo-4-ureido-2,5-dihydro-1H-imidazole-5-carboxylate => CO2 + (S)(+)-Allantoin_C4H6N4O3 | cytosol | 4.1.1.- | none (spontaneous) | -
rxn01664: 2-Aminoadipate 6-semialdehyde | 2-Aminoadipate 6-semialdehyde => H2O + H+ + delta1-Piperideine-6-L-carboxylate | cytosol | 1.4.1.18 | none (spontaneous) | -
rxn02916: 6-Amino-2-oxohexanoate cyclation | 2-Oxo-6-aminocaproate => H2O + H+ + delta1-Piperideine-2-carboxylate | cytosol | - | none (spontaneous) | -
rxn05667: Urea transport via facilitate diffusion | Urea [extracellular] <=> Urea [cytosol] | several | - | none (spontaneous) | -
rxn10473: chlorideion transport out via diffusion | Cl- [extracellular] <=> Cl- [cytosol] | several | - | UNIVERSAL | -
rxn10571: magnesium transport via ABC system | H2O [cytosol] + ATP [cytosol] + Mg [extracellular] => ADP [cytosol] + Phosphate [cytosol] + H+ [cytosol] + Mg [cytosol] | several | 3.6.3.2, 7.2.2.m | UNIVERSAL | -
rxn05195: Fe3+-ABC transport | H2O [cytosol] + ATP [cytosol] + fe3 [extracellular] => ADP [cytosol] + Phosphate [cytosol] + H+ [cytosol] + fe3 [cytosol] | several | 3.6.3.30, 7.2.2.e | UNIVERSAL | -
rxn00979: glycolaldehyde:NAD+ oxidoreductase | H2O + NAD + Glycolaldehyde <=> NADH + 2 H+ + Glycolate | cytosol | 1.2.1.21 | GAP FILLING | -
rxn00324: Glycolate:NADP+ oxidoreductase | NADP + Glycolate <=> NADPH + Glyoxalate + H+ | cytosol | 1.1.1.79 | GAP FILLING | -
rxn05734: aldehyde dehydrogenase (glyoxylate, NAD) | H2O + NAD + Glyoxalate <=> NADH + 2 H+ + Oxalate | cytosol | - | (peg.1703) or (peg.3841) | -
rxn02404: 3-Deoxy-D-manno-octulosonate-8-phosphate 8-phosphohydrolase | H2O + 3-Deoxy-D-manno-octulosonate8-phosphate => Phosphate + H+ + KDO | cytosol | 3.1.3.45 | GAP FILLING | -
rxn05039: pyrimidine phosphatase | H2O + 5-Amino-6--5-phosphoribitylaminouracil => Phosphate + H+ + 4--1-D-Ribitylamino-5-aminouracil | cytosol | 3.1.3.- | GAP FILLING | -
rxn05149: Manganese-ABC transport | H2O [cytosol] + ATP [cytosol] + Mn2+ [extracellular] => ADP [cytosol] + Phosphate [cytosol] + Mn2+ [cytosol] + H+ [cytosol] | several | 3.6.3.35, 3.A.1.15.-, 7.2.2.c | GAP FILLING | -
rxn05166: Cobalt-ABC transport | H2O [cytosol] + ATP [cytosol] + Co2+ [extracellular] => ADP [cytosol] + Phosphate [cytosol] + H+ [cytosol] + Co2+ [cytosol] | several | - | GAP FILLING | -
rxn05322: Butyryl-[acyl-carrier protein]:malonyl-CoA | NADH + H+ + But-2-enoyl-[acyl-carrier protein] => NAD + Butyryl-ACP | cytosol | 1.3.1.9 | GAP FILLING | -
rxn05324: Dodecanoyl-[acyl-carrier protein]:malonyl-CoA | NADH + H+ + (2E)-Dodecenoyl-[acp] => NAD + Dodecanoyl-ACP | cytosol | 1.3.1.9 | GAP FILLING | -
rxn05325: Octanoyl-[acyl-carrier protein]:malonyl-CoA | NADH + H+ + (2E)-Octenoyl-[acp] => NAD + Octanoyl-ACP | cytosol | 1.3.1.9 | GAP FILLING | -
rxn05327: Decanoyl-[acyl-carrier protein]:malonyl-CoA | NADH + H+ + (2E)-Decenoyl-[acp] => NAD + Decanoyl-ACP | cytosol | 1.3.1.9 | GAP FILLING | -
rxn05357: Hexanoyl-[acyl-carrier protein]:oxoacyl- and enoyl-reducing and | NADPH + H+ + (2E)-Hexenoyl-[acp] => NADP + Hexanoyl-ACP | cytosol | 1.3.1.10 | GAP FILLING | -
rxn10821: Ca ATPase | H2O [cytosol] + ATP [cytosol] + 2 Ca2+ [cytosol] <=> ADP [cytosol] + Phosphate [cytosol] + 2 Ca2+ [extracellular] + H+ [extracellular] | several | - | GAP FILLING | -
rxn05644: D-ribose transport out via ABC system | H2O [cytosol] + ATP [cytosol] + D-Ribose [cytosol] => ADP [cytosol] + Phosphate [cytosol] + H+ [cytosol] + D-Ribose [extracellular] | several | 3.A.1.2.- | peg.4164 and peg.4165 and peg.4166 and peg.4167 | -
rxn05160: D-Ribose ABC transport | H2O [cytosol] + ATP [cytosol] + D-Ribose [extracellular] => ADP [cytosol] + Phosphate [cytosol] + H+ [cytosol] + D-Ribose [cytosol] | several | 3.6.3.17 | peg.4164 and peg.4165 and peg.4166 and peg.4167 | -
rxn10481: Copper transport via ABC system | H2O [cytosol] + ATP [cytosol] + Cu2+ [extracellular] => ADP [cytosol] + Phosphate [cytosol] + Cu2+ [cytosol] + H+ [cytosol] | several | - | (peg.1539) or (peg.758) or (peg.959) | -
rxn05528: Copper export via ATPase | H2O [cytosol] + ATP [cytosol] + Cu2+ [cytosol] => ADP [cytosol] + Phosphate [cytosol] + Cu2+ [extracellular] + H+ [cytosol] | several | 3.6.3.-, 3.6.3.4, 3.A.3.-.- | (peg.1539) or (peg.758) or (peg.959) | -